Model Exported from COBRA Toolbox (ashi198/GSMM_internship): Lysine metabolism
Organism: an organism or community that the file does not name
10 reactions and 8 genes.

1. dihydrodipicolinate synthase
   L-Aspartate 4-semialdehyde + Pyruvate → 2,3-Dihydrodipicolinate + 2 H2O + H+  (cytoplasm)
   Genes: 1A01.fsa_assembly.RAST.CDS.1581

2. dihydrodipicolinate reductase (NADPH), EC 1.3.1.26
   2,3-Dihydrodipicolinate + H+ + NADPH → NADP+ + 2,3,4,5-Tetrahydrodipicolinate  (cytoplasm)
   Genes: 1A01.fsa_assembly.RAST.CDS.4901

3. 2,3,4,5-Tetrahydrodipicolinate:NAD+ oxidoreductase
   NAD+ + 2,3,4,5-Tetrahydrodipicolinate ⇌ 2,3-Dihydrodipicolinate + H+ + NADH  (cytoplasm)
   Genes: 1A01.fsa_assembly.RAST.CDS.4901

4. tetrahydrodipicolinate succinylase, EC 2.3.1.117
   H2O + Succinyl-CoA + 2,3,4,5-Tetrahydrodipicolinate → CoA + N-Succinyl-2-L-amino-6-oxoheptanedioate  (cytoplasm)
   Genes: 1A01.fsa_assembly.RAST.CDS.4147

5. succinyldiaminopimelate transaminase, EC 2.6.1.17
   2-Oxoglutarate + N-Succinyl-LL-2,6-diaminoheptanedioate ⇌ L-glutamate + N-Succinyl-2-L-amino-6-oxoheptanedioate  (cytoplasm)

6. L-2-Amino-6-oxopimelate conversion to 2,3,4,5-Tetrahydrodipicolinate (spontaneous)
   L-2-Amino-6-oxopimelate → H2O + H+ + 2,3,4,5-Tetrahydrodipicolinate  (cytoplasm)

7. succinyl-diaminopimelate desuccinylase, EC 3.5.1.18
   H2O + N-Succinyl-LL-2,6-diaminoheptanedioate → LL-2,6-Diaminoheptanedioate + Succinate  (cytoplasm)
   Genes: 1A01.fsa_assembly.RAST.CDS.1585

8. diaminopimelate epimerase, EC 5.1.1.7
   LL-2,6-Diaminoheptanedioate ⇌ meso-2,6-Diaminoheptanedioate  (cytoplasm)
   Genes: 1A01.fsa_assembly.RAST.CDS.2525

9. diaminopimelate decarboxylase, EC 4.1.1.20
   meso-2,6-Diaminoheptanedioate + H+ → CO2 + L-lysine  (cytoplasm)
   Genes: 1A01.fsa_assembly.RAST.CDS.2526 or 1A01.fsa_assembly.RAST.CDS.2527

10. Lysine 2,3-aminomutase (EC 5.4.3.2)
   L-lysine ⇌ (3S)-3,6-Diaminohexanoate  (cytoplasm)
   Genes: 1A01.fsa_assembly.RAST.CDS.770